GCA_003697165.2 (dienerlab/2026_strain_course): beta-alanine biosynthesis II
Organism: an organism or community that the file does not name
10 reactions and 5 genes.

reaction | equation | compartment | EC | gene rule | PMID
Propanoate:CoA ligase (AMP-forming) | ATP + CoA + Propionate -> PPi + H+ + AMP + Propionyl-CoA | cytosol | 6.2.1.17 | CP033092_2_3446 or CP033092_2_4197 | -
Propanoyl-CoA:(acceptor) 2,3-oxidoreductase | 2 H+ + FAD + Propionyl-CoA -> Acrylyl-CoA + FADH2 | cytosol | 1.3.8.7 | - | -
3-Hydroxypropionyl-CoA hydro-lyase | 3-Hydroxypropanoyl-CoA <-> H2O + Acrylyl-CoA | cytosol | 4.2.1.17 | CP033092_2_1501 or CP033092_2_4436 | -
Butanoyl-CoA:oxygen 2-oxidoreductase | FADH2 + Crotonyl-CoA -> H+ + FAD + Butyryl-CoA | cytosol | 1.3.8.1 | - | -
ATP:propanoate adenylyltransferase | ATP + Propionate -> PPi + Propionyladenylate | cytosol | 6.2.1.17 | CP033092_2_3446 or CP033092_2_4197 | -
Propionyladenylate:CoA propionyltransferase | CoA + Propionyladenylate -> H+ + AMP + Propionyl-CoA | cytosol | 6.2.1.17 | CP033092_2_3446 or CP033092_2_4197 | -
3-hydroxypropanoate:NAD+ oxidoreductase | NAD + Hydracrylic acid <-> H+ + NADH + 3-Oxopropanoate | cytosol | 1.1.1.59 | CP033092_2_3472 | -
2-Methylpropanoyl-CoA:oxygen 2,3-oxidoreductase | O2 + 2 Isobutyryl-CoA -> 2 H2O + 2 Methacrylyl-CoA | cytosol | 1.3.8.1 | - | -
(S)-2-methylbutanoyl-CoA:oxygen 2,3-oxidoreductase | O2 + 2 2-Methylbutyryl-CoA -> 2 H2O + 2 Tiglyl-CoA | cytosol | 1.3.8.1 | - | -
Hexanoyl-CoA:(acceptor) 2,3-oxidoreductase | H+ + FAD + Hexanoyl-CoA <-> FADH2 + (2E)-Hexenoyl-CoA | cytosol | 1.3.8.7 | - | -